Pathway: 2-Oxocarboxylic acid metabolism - Mameliella alba
KEGG pathway malu01210
Organism: Mameliella alba (Prokaryotes > Bacteria > Alphaproteobacteria > Mameliella)
Genes are placed on KEGG's reference pathway by orthology. The organism may not use every step.
Class: Pathway map

## Valine/isoleucine biosynthesis, pyruvate => valine / 2-oxobutanoate => isoleucine (module M00019, complete in this genome)
Step 1: Pyruvate => (S)-2-Acetolactate. (S)-2-Acetolactate + CO2 <=> 2 Pyruvate (R00226, EC 2.2.1.6). Catalysed by acetolactate synthase I/II/III large subunit: KU6B_12020, KU6B_14260, KU6B_26360, ilvB (KU6B_53770); acetolactate synthase I/III small subunit: ilvH (KU6B_26330).
Step 2: (S)-2-Acetolactate <=> 3-Hydroxy-3-methyl-2-oxobutanoic acid (R05071, EC 1.1.1.86). Catalysed by ketol-acid reductoisomerase: ilvC (KU6B_18730).
Step 3: 3-Hydroxy-3-methyl-2-oxobutanoic acid => (R)-2,3-Dihydroxy-3-methylbutanoate. (R)-2,3-Dihydroxy-3-methylbutanoate + NADP+ <=> 3-Hydroxy-3-methyl-2-oxobutanoic acid + NADPH + H+ (R04440, EC 1.1.1.86). Catalysed by ketol-acid reductoisomerase: ilvC.
* Alternative to steps 2-3: (S)-2-Acetolactate => (R)-2,3-Dihydroxy-3-methylbutanoate. (R)-2,3-Dihydroxy-3-methylbutanoate + NADP+ <=> (S)-2-Acetolactate + NADPH + H+ (R04439, EC 1.1.1.86). Catalysed by ketol-acid reductoisomerase: ilvC.
Step 4: (R)-2,3-Dihydroxy-3-methylbutanoate => 3-Methyl-2-oxobutanoic acid. (R)-2,3-Dihydroxy-3-methylbutanoate <=> 3-Methyl-2-oxobutanoic acid + H2O (R04441, EC 4.2.1.9). Catalysed by dihydroxy-acid dehydratase: ilvD_1 (KU6B_02220), ilvD_2 (KU6B_13500), KU6B_19290.
Step 5: 3-Methyl-2-oxobutanoic acid <=> L-Valine. L-Valine + 2-Oxoglutarate <=> 3-Methyl-2-oxobutanoic acid + L-Glutamate (R01214, EC 2.6.1.42). Catalysed by branched-chain amino acid aminotransferase: ilvE2_1 (KU6B_14390), KU6B_21750, ilvE1 (KU6B_42280), ilvE (KU6B_43380), ilvE2_2 (KU6B_55590).
Step 6: New starting compound: 2-Oxobutanoate => (S)-2-Aceto-2-hydroxybutanoate. Pyruvate + 2-Oxobutanoate <=> (S)-2-Aceto-2-hydroxybutanoate + CO2 (R08648, EC 2.2.1.6). Catalysed by acetolactate synthase I/II/III large subunit: KU6B_12020, KU6B_14260, KU6B_26360, ilvB; acetolactate synthase I/III small subunit: ilvH.
Step 7: (S)-2-Aceto-2-hydroxybutanoate <=> (R)-3-Hydroxy-3-methyl-2-oxopentanoate (R05069, EC 1.1.1.86). Catalysed by ketol-acid reductoisomerase: ilvC.
Step 8: (R)-3-Hydroxy-3-methyl-2-oxopentanoate => (R)-2,3-Dihydroxy-3-methylpentanoate. (R)-2,3-Dihydroxy-3-methylpentanoate + NADP+ <=> (R)-3-Hydroxy-3-methyl-2-oxopentanoate + NADPH + H+ (R05068, EC 1.1.1.86). Catalysed by ketol-acid reductoisomerase: ilvC.
Step 9: (R)-2,3-Dihydroxy-3-methylpentanoate => (S)-3-Methyl-2-oxopentanoic acid. (R)-2,3-Dihydroxy-3-methylpentanoate <=> (S)-3-Methyl-2-oxopentanoic acid + H2O (R05070, EC 4.2.1.9). Catalysed by dihydroxy-acid dehydratase: ilvD_1, ilvD_2, KU6B_19290.
Step 10: (S)-3-Methyl-2-oxopentanoic acid <=> L-Isoleucine. L-Isoleucine + 2-Oxoglutarate <=> (S)-3-Methyl-2-oxopentanoic acid + L-Glutamate (R02199, EC 2.6.1.42). Catalysed by branched-chain amino acid aminotransferase: ilvE2_1, KU6B_21750, ilvE1, ilvE, ilvE2_2.

## Citrate cycle, first carbon oxidation, oxaloacetate => 2-oxoglutarate (module M00010, complete in this genome)
Step 1: Oxaloacetate + Acetyl-CoA => Citrate. Citrate + CoA <=> Acetyl-CoA + H2O + Oxaloacetate (R00351, EC 2.3.3.1). Catalysed by citrate synthase: gltA (KU6B_31390).
Step 2: Citrate => Isocitrate. Citrate <=> cis-Aconitate + H2O (R01325, EC 4.2.1.3). Catalysed by aconitate hydratase: KU6B_20160. Then: Isocitrate <=> cis-Aconitate + H2O (R01900, EC 4.2.1.3). Catalysed by aconitate hydratase: KU6B_20160. Alternatively: Citrate <=> Isocitrate (R01324, EC 4.2.1.3). Catalysed by aconitate hydratase: KU6B_20160.
Step 3: Isocitrate => 2-Oxoglutarate. Isocitrate + NADP+ <=> Oxalosuccinate + NADPH + H+ (R01899, EC 1.1.1.42). Catalysed by isocitrate dehydrogenase: icd_1 (KU6B_00110), icd_2 (KU6B_27750). Then: Oxalosuccinate <=> 2-Oxoglutarate + CO2 (R00268, EC 1.1.1.42). Catalysed by isocitrate dehydrogenase: icd_1, icd_2. Alternatively: Isocitrate + NADP+ <=> 2-Oxoglutarate + CO2 + NADPH + H+ (R00267, EC 1.1.1.42). Catalysed by isocitrate dehydrogenase: icd_1, icd_2.

## Ornithine biosynthesis, glutamate => ornithine (module M00028, complete in this genome)
Step 1: L-Glutamate => N-Acetyl-L-glutamate. Acetyl-CoA + L-Glutamate <=> CoA + N-Acetyl-L-glutamate (R00259, EC 2.3.1.1). Catalysed by glutamate N-acetyltransferase / amino-acid N-acetyltransferase: argJ (KU6B_52070).
Step 2: N-Acetyl-L-glutamate => N-Acetyl-L-glutamate 5-phosphate. ATP + N-Acetyl-L-glutamate <=> ADP + N-Acetyl-L-glutamate 5-phosphate (R02649, EC 2.7.2.8). Catalysed by acetylglutamate kinase: argB (KU6B_50530).
Step 3: N-Acetyl-L-glutamate 5-phosphate => N-Acetyl-L-glutamate 5-semialdehyde. N-Acetyl-L-glutamate 5-semialdehyde + Orthophosphate + NADP+ <=> N-Acetyl-L-glutamate 5-phosphate + NADPH + H+ (R03443, EC 1.2.1.38). Catalysed by N-acetyl-gamma-glutamyl-phosphate reductase: argC (KU6B_30080).
Step 4: N-Acetyl-L-glutamate 5-semialdehyde => N-Acetylornithine. N-Acetylornithine + 2-Oxoglutarate <=> N-Acetyl-L-glutamate 5-semialdehyde + L-Glutamate (R02283, EC 2.6.1.11). Catalysed by acetylornithine/N-succinyldiaminopimelate aminotransferase: argD (KU6B_40570).
Step 5: N-Acetylornithine => L-Ornithine. N-Acetylornithine + H2O <=> Acetate + L-Ornithine (R00669, EC 3.5.1.16). Catalysed by acetylornithine deacetylase: KU6B_04820, argE (KU6B_20330), KU6B_39240. Alternatively: N-Acetylornithine + L-Glutamate <=> L-Ornithine + N-Acetyl-L-glutamate (R02282, EC 2.3.1.35). Catalysed by glutamate N-acetyltransferase / amino-acid N-acetyltransferase: argJ.

## Leucine biosynthesis, 2-oxoisovalerate => 2-oxoisocaproate (module M00432, complete in this genome)
Step 1: 3-Methyl-2-oxobutanoic acid + Acetyl-CoA => alpha-Isopropylmalate. alpha-Isopropylmalate + CoA <=> Acetyl-CoA + 3-Methyl-2-oxobutanoic acid + H2O (R01213, EC 2.3.3.13). Catalysed by 2-isopropylmalate synthase: KU6B_20460, leuA (KU6B_53230).
Step 2: alpha-Isopropylmalate => (2R,3S)-3-Isopropylmalate. alpha-Isopropylmalate <=> 2-Isopropylmaleate + H2O (R03968, EC 4.2.1.33). Catalysed by 3-isopropylmalate/(R)-2-methylmalate dehydratase large subunit: leuC (KU6B_01060); 3-isopropylmalate/(R)-2-methylmalate dehydratase small subunit: leuD (KU6B_01080). Then: (2R,3S)-3-Isopropylmalate <=> 2-Isopropylmaleate + H2O (R04001, EC 4.2.1.33). Catalysed by 3-isopropylmalate/(R)-2-methylmalate dehydratase large subunit: leuC; 3-isopropylmalate/(R)-2-methylmalate dehydratase small subunit: leuD.
Step 3: (2R,3S)-3-Isopropylmalate => 4-Methyl-2-oxopentanoate. (2R,3S)-3-Isopropylmalate + NAD+ <=> (2S)-2-Isopropyl-3-oxosuccinate + NADH + H+ (R04426, EC 1.1.1.85). Catalysed by 3-isopropylmalate dehydrogenase: leuB (KU6B_01130). Then: 4-Methyl-2-oxopentanoate + CO2 <=> (2S)-2-Isopropyl-3-oxosuccinate (R01652). Non-enzymatic.

## Ectoine biosynthesis, aspartate => ectoine (module M00033, complete in this genome)
Step 1: L-Aspartate => 4-Phospho-L-aspartate. ATP + L-Aspartate <=> ADP + 4-Phospho-L-aspartate (R00480, EC 2.7.2.4). Catalysed by aspartate kinase: KU6B_22360, KU6B_38580, KU6B_38590.
Step 2: 4-Phospho-L-aspartate => L-Aspartate 4-semialdehyde. L-Aspartate 4-semialdehyde + Orthophosphate + NADP+ <=> 4-Phospho-L-aspartate + NADPH + H+ (R02291, EC 1.2.1.11). Catalysed by aspartate-semialdehyde dehydrogenase: asd (KU6B_51480).
Step 3: L-Aspartate 4-semialdehyde => L-2,4-Diaminobutanoate. L-Glutamate + L-Aspartate 4-semialdehyde <=> 2-Oxoglutarate + L-2,4-Diaminobutanoate (R06977, EC 2.6.1.76). Catalysed by diaminobutyrate-2-oxoglutarate transaminase: ectB (KU6B_22340).
Step 4: L-2,4-Diaminobutanoate => N(gamma)-Acetyldiaminobutyrate. L-2,4-Diaminobutanoate + Acetyl-CoA <=> N(gamma)-Acetyldiaminobutyrate + CoA (R06978, EC 2.3.1.178). Catalysed by L-2,4-diaminobutyric acid acetyltransferase: ectA (KU6B_22330).
Step 5: N(gamma)-Acetyldiaminobutyrate => Ectoine. N(gamma)-Acetyldiaminobutyrate <=> H2O + Ectoine (R06979, EC 4.2.1.108). Catalysed by L-ectoine synthase: ectC (KU6B_22350).

## Isoleucine biosynthesis, pyruvate => 2-oxobutanoate (module M00535, partly present)
Step 1: Pyruvate => (R)-2-Methylmalate. Reaction R07399. No gene is listed for this step.
Step 2: (R)-2-Methylmalate => 2-Methylmaleate. (R)-2-Methylmalate <=> 2-Methylmaleate + H2O (R03896, EC 4.2.1.35). Catalysed by 3-isopropylmalate/(R)-2-methylmalate dehydratase large subunit: leuC; 3-isopropylmalate/(R)-2-methylmalate dehydratase small subunit: leuD.
Step 3: 2-Methylmaleate => D-erythro-3-Methylmalate. 2-Methylmaleate + H2O <=> D-erythro-3-Methylmalate (R03898, EC 4.2.1.35). Catalysed by 3-isopropylmalate/(R)-2-methylmalate dehydratase large subunit: leuC; 3-isopropylmalate/(R)-2-methylmalate dehydratase small subunit: leuD.
Step 4: D-erythro-3-Methylmalate => 2-Oxobutanoate. 2-Oxobutanoate + CO2 + NADH + H+ <=> D-erythro-3-Methylmalate + NAD+ (R00994, EC 1.1.1.85). Catalysed by 3-isopropylmalate dehydrogenase: leuB.

## Further reactions
* Links 2-Oxoglutarate + L-Phenylalanine and L-Glutamate + Phenylpyruvate. L-Phenylalanine + 2-Oxoglutarate <=> Phenylpyruvate + L-Glutamate (R00694, EC 2.6.1.1). Catalysed by aspartate aminotransferase: aatA (KU6B_48360), aatB (KU6B_55710); aspartate aminotransferase: tyrB (KU6B_46250).
* Links 2-Oxoglutarate + L-Tyrosine and L-Glutamate + 3-(4-Hydroxyphenyl)pyruvate. L-Tyrosine + 2-Oxoglutarate <=> 3-(4-Hydroxyphenyl)pyruvate + L-Glutamate (R00734, EC 2.6.1.1). Catalysed by aspartate aminotransferase: aatA, aatB; aspartate aminotransferase: tyrB.
* 2-Oxoglutarate => Succinyl-CoA. 2-Oxoglutarate + CoA + NAD+ <=> Succinyl-CoA + CO2 + NADH + H+ (R08549, EC 1.2.1.105). Catalysed by 2-oxoglutarate dehydrogenase E1 component: sucA (KU6B_41950); dihydrolipoyl dehydrogenase: lpdA (KU6B_02420), KU6B_20750, KU6B_42000; 2-oxoglutarate dehydrogenase E2 component (dihydrolipoamide succinyltransferase): sucB (KU6B_41960).
* 2-Oxoadipate => Glutaryl-CoA. 2-Oxoadipate + CoA + NAD+ <=> Glutaryl-CoA + CO2 + NADH + H+ (R01933, EC 1.2.1.-). Catalysed by dihydrolipoyl dehydrogenase: lpdA, KU6B_20750, KU6B_42000; 2-oxoglutarate dehydrogenase E2 component (dihydrolipoamide succinyltransferase): sucB.
* 2-Oxoadipate <=> L-2-Aminoadipate. L-2-Aminoadipate + 2-Oxoglutarate <=> 2-Oxoadipate + L-Glutamate (R01939, EC 2.6.1.39). Catalysed by 2-aminoadipate transaminase: avtA (KU6B_33320).
* Pyruvate => Acetyl-CoA. Pyruvate + CoA + NAD+ <=> Acetyl-CoA + CO2 + NADH + H+ (R00209, EC 1.2.1.104). Catalysed by pyruvate dehydrogenase E1 component subunit alpha: pdhAa (KU6B_23070); pyruvate dehydrogenase E1 component subunit beta: KU6B_23050, KU6B_56770; pyruvate dehydrogenase E1 component: KU6B_02390, KU6B_02400, KU6B_55410; dihydrolipoyl dehydrogenase: lpdA, KU6B_20750, KU6B_42000; pyruvate dehydrogenase E2 component (dihydrolipoyllysine-residue acetyltransferase): pdhB_1 (KU6B_02410), pdhB_2 (KU6B_23030), pdhB_3 (KU6B_55400).
* 3-Methyl-2-oxobutanoic acid => 2-Methylpropanoyl-CoA. 3-Methyl-2-oxobutanoic acid + CoA + NAD+ <=> 2-Methylpropanoyl-CoA + CO2 + NADH + H+ (R01210, EC 1.2.1.25). Catalysed by dihydrolipoyl dehydrogenase: lpdA, KU6B_20750, KU6B_42000; 2-oxoisovalerate dehydrogenase E1 component: bkdA (KU6B_35060).
* 2-Oxobutanoate <=> (S)-2-Aminobutanoate. (S)-2-Aminobutanoate + 2-Oxoglutarate <=> 2-Oxobutanoate + L-Glutamate (R10991, EC 2.6.1.42). Catalysed by branched-chain amino acid aminotransferase: ilvE2_1, KU6B_21750, ilvE1, ilvE, ilvE2_2.
* (S)-3-Methyl-2-oxopentanoic acid => (S)-2-Methylbutanoyl-CoA. (S)-3-Methyl-2-oxopentanoic acid + CoA + NAD+ <=> (S)-2-Methylbutanoyl-CoA + CO2 + NADH + H+ (R03171, EC 1.2.1.25). Catalysed by dihydrolipoyl dehydrogenase: lpdA, KU6B_20750, KU6B_42000; 2-oxoisovalerate dehydrogenase E1 component: bkdA.
* Oxaloacetate <=> L-Aspartate. L-Aspartate + 2-Oxoglutarate <=> Oxaloacetate + L-Glutamate (R00355, EC 2.6.1.1). Catalysed by aspartate aminotransferase: aatA, aatB; aspartate aminotransferase: tyrB.
* alpha-Isopropylmalate => (2R,3S)-3-Isopropylmalate. (2R,3S)-3-Isopropylmalate <=> alpha-Isopropylmalate (R10170, EC 4.2.1.33). Catalysed by 3-isopropylmalate/(R)-2-methylmalate dehydratase large subunit: leuC; 3-isopropylmalate/(R)-2-methylmalate dehydratase small subunit: leuD.
* (2R,3S)-3-Isopropylmalate => 4-Methyl-2-oxopentanoate. (2R,3S)-3-Isopropylmalate + NAD+ <=> 4-Methyl-2-oxopentanoate + CO2 + NADH + H+ (R10052, EC 1.1.1.85). Catalysed by 3-isopropylmalate dehydrogenase: leuB.
* 4-Methyl-2-oxopentanoate <=> L-Leucine. L-Leucine + 2-Oxoglutarate <=> 4-Methyl-2-oxopentanoate + L-Glutamate (R01090, EC 2.6.1.42). Catalysed by branched-chain amino acid aminotransferase: ilvE2_1, KU6B_21750, ilvE1, ilvE, ilvE2_2.
* 4-Methyl-2-oxopentanoate => 3-Methylbutanoyl-CoA. 4-Methyl-2-oxopentanoate + CoA + NAD+ <=> 3-Methylbutanoyl-CoA + CO2 + NADH + H+ (R01651, EC 1.2.1.25). Catalysed by dihydrolipoyl dehydrogenase: lpdA, KU6B_20750, KU6B_42000; 2-oxoisovalerate dehydrogenase E1 component: bkdA.
* L-Alanine <=> Pyruvate. L-Alanine + Glyoxylate <=> Pyruvate + Glycine (R00369, EC 2.6.1.44, 2.6.1.-). Catalysed by alanine-glyoxylate transaminase / serine-glyoxylate transaminase / serine-pyruvate transaminase: KU6B_14450, KU6B_15230, KU6B_33610; 2-aminoadipate transaminase: avtA.
* 2-(2'-Methylthio)ethylmalic acid <=> 3-(2'-Methylthio)ethylmalic acid (R08620, EC 4.2.1.170). Catalysed by 3-isopropylmalate/(R)-2-methylmalate dehydratase large subunit: leuC.
* Links 2-Oxo-5-methylthiopentanoic acid and Homomethionine. 2-Oxo-5-methylthiopentanoic acid + L-Amino acid <=> Homomethionine + 2-Oxo acid (R08622, EC 2.6.1.-). Catalysed by branched-chain amino acid aminotransferase: ilvE2_1, KU6B_21750, ilvE1, ilvE, ilvE2_2.
* 2-(3'-Methylthio)propylmalic acid <=> 3-(3'-Methylthio)propylmalic acid (R08624, EC 4.2.1.170). Catalysed by 3-isopropylmalate/(R)-2-methylmalate dehydratase large subunit: leuC.
* Links 2-Oxo-6-methylthiohexanoic acid and Dihomomethionine. 2-Oxo-6-methylthiohexanoic acid + L-Amino acid <=> Dihomomethionine + 2-Oxo acid (R08626, EC 2.6.1.-). Catalysed by branched-chain amino acid aminotransferase: ilvE2_1, KU6B_21750, ilvE1, ilvE, ilvE2_2.
* 2-(4'-Methylthio)butylmalic acid <=> 3-(4'-Methylthio)butylmalic acid (R08628, EC 4.2.1.170). Catalysed by 3-isopropylmalate/(R)-2-methylmalate dehydratase large subunit: leuC.
* 2-(5'-Methylthio)pentylmalic acid <=> 3-(5'-Methylthio)pentylmalic acid (R08634, EC 4.2.1.170). Catalysed by 3-isopropylmalate/(R)-2-methylmalate dehydratase large subunit: leuC.
* 2-(6'-Methylthio)hexylmalic acid <=> 3-(6'-Methylthio)hexylmalic acid (R08641, EC 4.2.1.170). Catalysed by 3-isopropylmalate/(R)-2-methylmalate dehydratase large subunit: leuC.
* 2-(7'-Methylthio)heptylmalic acid <=> 3-(7'-Methylthio)heptylmalic acid (R08645, EC 4.2.1.170). Catalysed by 3-isopropylmalate/(R)-2-methylmalate dehydratase large subunit: leuC.

## Modules complete in this genome
* Valine/isoleucine biosynthesis, pyruvate => valine / 2-oxobutanoate => isoleucine (M00019)
* Ornithine biosynthesis, glutamate => ornithine (M00028)
* Ectoine biosynthesis, aspartate => ectoine (M00033)
* Citrate cycle, first carbon oxidation, oxaloacetate => 2-oxoglutarate (M00010)
* Citrate cycle, second carbon oxidation, 2-oxoglutarate => oxaloacetate (M00011)
* Leucine biosynthesis, 2-oxoisovalerate => 2-oxoisocaproate (M00432)
* Pyruvate oxidation, pyruvate => acetyl-CoA (M00307)
